One subsystem of AGORA2 Leuconostoc mesenteroides ERR2221167, a genome-scale metabolic model of Leuconostoc mesenteroides ERR2221167, version 2.01: 103 reactions and 7 genes.
Reactions are grouped by the subsystem they have in other AGORA2 strains.

reaction | equation | compartment | EC | gene rule | PMID
10-methyl-undecanoyl-ACPmalonyl-[acyl-carrier-protein] C-acyltransferase (decarboxylating) | 10-methyl-undecanoyl-ACP + H+ + Malonyl-[acyl-carrier protein] -> 12-methyl-3-oxo-tridecanoyl-ACP + acyl carrier protein + CO2 | cytoplasm | 2.3.1.41 | (ERR2221167.contigs.RAST.CDS.1120 or ERR2221167.contigs.RAST.CDS.1133) and ERR2221167.contigs.RAST.CDS.1128 | -
12-methyl-3-oxo-tridecanoyl-ACPNADP+ oxidoreductase | 12-methyl-3-oxo-tridecanoyl-ACP + H+ + NADPH <-> 12-methyl-3-hydroxy-tridecanoyl-ACP + NADP+ | cytoplasm | 1.1.1.100 | ERR2221167.contigs.RAST.CDS.1871 or ERR2221167.contigs.RAST.CDS.1129 or ERR2221167.contigs.RAST.CDS.60 | -
12-methyl-tridecanoyl-ACPmalonyl-[acyl-carrier-protein] C-acyltransferase (decarboxylating) | 12-methyl-tridecanoyl-ACP + H+ + Malonyl-[acyl-carrier protein] -> 14-methyl-3-oxo-pentadecanoyl-ACP + acyl carrier protein + CO2 | cytoplasm | 2.3.1.41 | (ERR2221167.contigs.RAST.CDS.1133 or ERR2221167.contigs.RAST.CDS.1120) and ERR2221167.contigs.RAST.CDS.1128 | -
14-methyl-3-oxo-pentadecanoyl-ACPNADP+ oxidoreductase | 14-methyl-3-oxo-pentadecanoyl-ACP + H+ + NADPH <-> 14-methyl-3-hydroxy-pentadecanoyl-ACP + NADP+ | cytoplasm | 1.1.1.100 | ERR2221167.contigs.RAST.CDS.60 or ERR2221167.contigs.RAST.CDS.1129 or ERR2221167.contigs.RAST.CDS.1871 | -
2-methylpropionyl-ACPmalonyl-[acyl-carrier-protein] C-acyltransferase (decarboxylating) | 2-methylpropionyl-ACP,isobutyryl-ACP + H+ + Malonyl-[acyl-carrier protein] -> 4-methyl-3-oxo-pentanoyl-ACP + acyl carrier protein + CO2 | cytoplasm | 2.3.1.41 | ERR2221167.contigs.RAST.CDS.1128 and (ERR2221167.contigs.RAST.CDS.1133 or ERR2221167.contigs.RAST.CDS.1120) | -
4-methyl-3-oxo-pentanoyl-ACPNADP+ oxidoreductase | 4-methyl-3-oxo-pentanoyl-ACP + H+ + NADPH <-> 4-methyl-3-hydroxy-pentanoyl-ACP + NADP+ | cytoplasm | 1.1.1.100 | ERR2221167.contigs.RAST.CDS.1129 or ERR2221167.contigs.RAST.CDS.60 or ERR2221167.contigs.RAST.CDS.1871 | -
3-methylbutanoyl-ACPmalonyl-[acyl-carrier-protein] C-acyltransferase (decarboxylating) | 3-methylbutanoyl-ACP,isovaleryl-ACP + H+ + Malonyl-[acyl-carrier protein] -> 5-methyl-3-oxo-hexanoyl-ACP + acyl carrier protein + CO2 | cytoplasm | 2.3.1.41 | ERR2221167.contigs.RAST.CDS.1128 and (ERR2221167.contigs.RAST.CDS.1133 or ERR2221167.contigs.RAST.CDS.1120) | -
5-methyl-3-oxo-hexanoyl-ACPNADP+ oxidoreductase | 5-methyl-3-oxo-hexanoyl-ACP + H+ + NADPH <-> 5-methyl-3-hydroxy-hexanoyl-ACP + NADP+ | cytoplasm | 1.1.1.100 | ERR2221167.contigs.RAST.CDS.60 or ERR2221167.contigs.RAST.CDS.1129 or ERR2221167.contigs.RAST.CDS.1871 | -
5-methyl-3-hydroxy-hexanoyl-ACP hydro-lyase | 5-methyl-3-hydroxy-hexanoyl-ACP -> 5-methyl-trans-hex-2-enoyl-ACP + H2O | cytoplasm | 4.2.1.59 | - | -
5mthex2eACP[c][e]:nad[c]P+ oxidoreductase (A-specific) | 5-methyl-trans-hex-2-enoyl-ACP + H+ + NADPH -> 5-methyl-hexanoyl-ACP + NADP+ | cytoplasm | 1.3.1.10 | - | -
5-methyl-hexanoyl-ACPmalonyl-[acyl-carrier-protein] C-acyltransferase (decarboxylating) | 5-methyl-hexanoyl-ACP + H+ + Malonyl-[acyl-carrier protein] -> 7-methyl-3-oxo-octanoyl-ACP + acyl carrier protein + CO2 | cytoplasm | 2.3.1.41 | (ERR2221167.contigs.RAST.CDS.1133 or ERR2221167.contigs.RAST.CDS.1120) and ERR2221167.contigs.RAST.CDS.1128 | -
7-methyl-3-oxo-octanoyl-ACPNADP+ oxidoreductase | 7-methyl-3-oxo-octanoyl-ACP + H+ + NADPH <-> 7-methyl-3-hydroxy-octanoyl-ACP + NADP+ | cytoplasm | 1.1.1.100 | ERR2221167.contigs.RAST.CDS.1129 or ERR2221167.contigs.RAST.CDS.60 or ERR2221167.contigs.RAST.CDS.1871 | -
7-methyl-3-hydroxy-octanoyl-ACP hydro-lyase | 7-methyl-3-hydroxy-octanoyl-ACP -> 7-methyl-trans-oct-2-enoyl-ACP + H2O | cytoplasm | 4.2.1.59 | - | -
7mtoct2eACP[c][e]:nad[c]P+ oxidoreductase (A-specific) | 7-methyl-trans-oct-2-enoyl-ACP + H+ + NADPH -> 7-methyl-octanoyl-ACP + NADP+ | cytoplasm | 1.3.1.10 | - | -
7-methyl-octanoyl-ACPmalonyl-[acyl-carrier-protein] C-acyltransferase (decarboxylating) | 7-methyl-octanoyl-ACP + H+ + Malonyl-[acyl-carrier protein] -> 9-methyl-3-oxo-decanoyl-ACP + acyl carrier protein + CO2 | cytoplasm | 2.3.1.41 | (ERR2221167.contigs.RAST.CDS.1120 or ERR2221167.contigs.RAST.CDS.1133) and ERR2221167.contigs.RAST.CDS.1128 | -
9-methyl-3-oxo-decanoyl-ACPNADP+ oxidoreductase | 9-methyl-3-oxo-decanoyl-ACP + H+ + NADPH <-> 9-methyl-3-hydroxy-decanoyl-ACP + NADP+ | cytoplasm | 1.1.1.100 | ERR2221167.contigs.RAST.CDS.1871 or ERR2221167.contigs.RAST.CDS.60 or ERR2221167.contigs.RAST.CDS.1129 | -
9-methyl-3-hydroxy-decanoyl-ACP hydro-lyase | 9-methyl-3-hydroxy-decanoyl-ACP -> 9-methyl-trans-dec-2-enoyl-ACP + H2O | cytoplasm | 4.2.1.59 | - | -
9mtdec2eACP[c][e]:nad[c]P+ oxidoreductase (A-specific | 9-methyl-trans-dec-2-enoyl-ACP + H+ + NADPH -> 9-methyl-decanoyl-ACP + NADP+ | cytoplasm | 1.3.1.10 | - | -
9-methyl-decanoyl-ACPmalonyl-[acyl-carrier-protein] C-acyltransferase (decarboxylating) | 9-methyl-decanoyl-ACP + H+ + Malonyl-[acyl-carrier protein] -> 11-methyl-3-oxo-dodecanoyl-ACP + acyl carrier protein + CO2 | cytoplasm | 2.3.1.41 | (ERR2221167.contigs.RAST.CDS.1120 or ERR2221167.contigs.RAST.CDS.1133) and ERR2221167.contigs.RAST.CDS.1128 | -
11-methyl-3-oxo-dodecanoyl-ACPNADP+ oxidoreductase | 11-methyl-3-oxo-dodecanoyl-ACP + H+ + NADPH <-> 11-methyl-3-hydroxy-dodecanoyl-ACP + NADP+ | cytoplasm | 1.1.1.100 | ERR2221167.contigs.RAST.CDS.1871 or ERR2221167.contigs.RAST.CDS.1129 or ERR2221167.contigs.RAST.CDS.60 | -
11-methyl-3-hydroxy-dodecanoyl-ACP hydro-lyase | 11-methyl-3-hydroxy-dodecanoyl-ACP -> 11-methyl-trans-dodec-2-enoyl-ACP + H2O | cytoplasm | 4.2.1.59 | - | -
11mtddec2eACP[c][e]:nad[c]P+ oxidoreductase (A-specific) | 11-methyl-trans-dodec-2-enoyl-ACP + H+ + NADPH -> 11-methyl-dodecanoyl-ACP + NADP+ | cytoplasm | 1.3.1.10 | - | -
11-methyl-dodecanoyl-ACPmalonyl-[acyl-carrier-protein] C-acyltransferase (decarboxylating) | 11-methyl-dodecanoyl-ACP + H+ + Malonyl-[acyl-carrier protein] -> 13-methyl-3-oxo-tetra-decanoyl-ACP + acyl carrier protein + CO2 | cytoplasm | 2.3.1.41 | ERR2221167.contigs.RAST.CDS.1128 and (ERR2221167.contigs.RAST.CDS.1120 or ERR2221167.contigs.RAST.CDS.1133) | -
13-methyl-3-oxo-tetra-decanoyl-ACPNADP+ oxidoreductase | 13-methyl-3-oxo-tetra-decanoyl-ACP + H+ + NADPH <-> 13-methyl-3-hydroxy-tetra-decanoyl-ACP + NADP+ | cytoplasm | 1.1.1.100 | ERR2221167.contigs.RAST.CDS.60 or ERR2221167.contigs.RAST.CDS.1129 or ERR2221167.contigs.RAST.CDS.1871 | -
13-methyl-3-hydroxy-tetra-decanoyl-ACP hydro-lyase | 13-methyl-3-hydroxy-tetra-decanoyl-ACP -> 13-methyl-trans-tetra-dec-2-enoyl-ACP + H2O | cytoplasm | 4.2.1.59 | - | -
13-methyl-trans-tetra-dec-2-enoyl-ACPNAD+ oxidoreductase (A-specific) | 13-methyl-trans-tetra-dec-2-enoyl-ACP + H+ + NADH -> 13-methyl-tetra-decanoyl-ACP + NAD+ | cytoplasm | 1.3.1.9 | - | -
13-methyl-tetra-decanoyl-ACPmalonyl-[acyl-carrier-protein] C-acyltransferase (decarboxylating) | 13-methyl-tetra-decanoyl-ACP + H+ + Malonyl-[acyl-carrier protein] -> 15-methyl-3-oxo-hexa-decanoyl-ACP + acyl carrier protein + CO2 | cytoplasm | 2.3.1.41 | ERR2221167.contigs.RAST.CDS.1128 and (ERR2221167.contigs.RAST.CDS.1133 or ERR2221167.contigs.RAST.CDS.1120) | -
15-methyl-3-oxo-hexa-decanoyl-ACPNADP+ oxidoreductase | 15-methyl-3-oxo-hexa-decanoyl-ACP + H+ + NADPH <-> 15-methyl-3-hydroxy-hexa-decanoyl-ACP + NADP+ | cytoplasm | 1.1.1.100 | ERR2221167.contigs.RAST.CDS.1871 or ERR2221167.contigs.RAST.CDS.60 or ERR2221167.contigs.RAST.CDS.1129 | -
15-methyl-3-hydroxy-hexa-decanoyl-ACP hydro-lyase | 15-methyl-3-hydroxy-hexa-decanoyl-ACP -> 15-methyl-trans-hexa-dec-2-enoyl-ACP + H2O | cytoplasm | 4.2.1.59 | - | -
15mtpalm2eACP[c][e]:nad[c]P+ oxidoreductase (A-specific) | 15-methyl-trans-hexa-dec-2-enoyl-ACP + H+ + NADPH -> 15-methyl-hexa-decanoyl-ACP + NADP+ | cytoplasm | 1.3.1.10 | - | -
4-methyl-3-oxo-hexanoyl-ACPmalonyl-[acyl-carrier-protein] C-acyltransferase (decarboxylating) | 2-methylbutanoyl-ACP,2-methylbutyryl-ACP + H+ + Malonyl-[acyl-carrier protein] -> 4-methyl-3-oxo-hexanoyl-ACP + acyl carrier protein + CO2 | cytoplasm | 2.3.1.41 | (ERR2221167.contigs.RAST.CDS.1120 or ERR2221167.contigs.RAST.CDS.1133) and ERR2221167.contigs.RAST.CDS.1128 | -
4-methyl-3-oxo-hexanoyl-ACPNADP+ oxidoreductase | 4-methyl-3-oxo-hexanoyl-ACP + H+ + NADPH <-> 4-methyl-3-hydroxy-hexanoyl-ACP + NADP+ | cytoplasm | 1.1.1.100 | ERR2221167.contigs.RAST.CDS.1871 or ERR2221167.contigs.RAST.CDS.1129 or ERR2221167.contigs.RAST.CDS.60 | -
4-methyl-3-hydroxy-hexanoyl-ACP hydro-lyase | 4-methyl-3-hydroxy-hexanoyl-ACP -> 4-methyl-trans-hex-2-enoyl-ACP + H2O | cytoplasm | 4.2.1.59 | - | -
4mthex2eACP[c][e]:nad[c]P+ oxidoreductase (A-specific) | 4-methyl-trans-hex-2-enoyl-ACP + H+ + NADPH -> 4-methyl-hexanoyl-ACP + NADP+ | cytoplasm | 1.3.1.10 | - | -
4-methyl-hexanoyl-ACPmalonyl-[acyl-carrier-protein] C-acyltransferase (decarboxylating) | 4-methyl-hexanoyl-ACP + H+ + Malonyl-[acyl-carrier protein] -> 6-methyl-3-oxo-octanoyl-ACP + acyl carrier protein + CO2 | cytoplasm | 2.3.1.41 | (ERR2221167.contigs.RAST.CDS.1120 or ERR2221167.contigs.RAST.CDS.1133) and ERR2221167.contigs.RAST.CDS.1128 | -
6-methyl-3-oxo-octanoyl-ACPNADP+ oxidoreductase | 6-methyl-3-oxo-octanoyl-ACP + H+ + NADPH <-> 6-methyl-3-hydroxy-octanoyl-ACP + NADP+ | cytoplasm | 1.1.1.100 | ERR2221167.contigs.RAST.CDS.60 or ERR2221167.contigs.RAST.CDS.1129 or ERR2221167.contigs.RAST.CDS.1871 | -
6-methyl-3-hydroxy-octanoyl-ACP hydro-lyase | 6-methyl-3-hydroxy-octanoyl-ACP -> 6-methyl-trans-oct-2-enoyl-ACP + H2O | cytoplasm | 4.2.1.59 | - | -
6mtoct2eACP[c][e]:nad[c]P+ oxidoreductase (A-specific) | 6-methyl-trans-oct-2-enoyl-ACP + H+ + NADPH -> 6-methyl-octanoyl-ACP + NADP+ | cytoplasm | 1.3.1.10 | - | -
6-methyl-octanoyl-ACPmalonyl-[acyl-carrier-protein] C-acyltransferase (decarboxylating) | 6-methyl-octanoyl-ACP + H+ + Malonyl-[acyl-carrier protein] -> 8-methyl-3-oxo-decanoyl-ACP + acyl carrier protein + CO2 | cytoplasm | 2.3.1.41 | (ERR2221167.contigs.RAST.CDS.1120 or ERR2221167.contigs.RAST.CDS.1133) and ERR2221167.contigs.RAST.CDS.1128 | -
8-methyl-3-oxo-decanoyl-ACPNADP+ oxidoreductase | 8-methyl-3-oxo-decanoyl-ACP + H+ + NADPH <-> 8-methyl-3-hydroxy-decanoyl-ACP + NADP+ | cytoplasm | 1.1.1.100 | ERR2221167.contigs.RAST.CDS.1871 or ERR2221167.contigs.RAST.CDS.60 or ERR2221167.contigs.RAST.CDS.1129 | -
8-methyl-3-hydroxy-decanoyl-ACP hydro-lyase | 8-methyl-3-hydroxy-decanoyl-ACP -> 8-methyl-trans-dec-2-enoyl-ACP + H2O | cytoplasm | 4.2.1.59 | - | -
8mtdec2eACP[c][e]:nad[c]P+ oxidoreductase (A-specific) | 8-methyl-trans-dec-2-enoyl-ACP + H+ + NADPH -> 8-methyl-decanoyl-ACP + NADP+ | cytoplasm | 1.3.1.10 | - | -
8-methyl-decanoyl-ACPmalonyl-[acyl-carrier-protein] C-acyltransferase (decarboxylating) | 8-methyl-decanoyl-ACP + H+ + Malonyl-[acyl-carrier protein] -> 10-methyl-3-oxo-dodecanoyl-ACP + acyl carrier protein + CO2 | cytoplasm | 2.3.1.41 | ERR2221167.contigs.RAST.CDS.1128 and (ERR2221167.contigs.RAST.CDS.1133 or ERR2221167.contigs.RAST.CDS.1120) | -
10-methyl-3-oxo-dodecanoyl-ACPNADP+ oxidoreductase | 10-methyl-3-oxo-dodecanoyl-ACP + H+ + NADPH <-> 10-methyl-3-hydroxy-dodecanoyl-ACP + NADP+ | cytoplasm | 1.1.1.100 | ERR2221167.contigs.RAST.CDS.1871 or ERR2221167.contigs.RAST.CDS.1129 or ERR2221167.contigs.RAST.CDS.60 | -
10-methyl-3-hydroxy-dodecanoyl-ACP hydro-lyase | 10-methyl-3-hydroxy-dodecanoyl-ACP -> 10-methyl-trans-dodec-2-enoyl-ACP + H2O | cytoplasm | 4.2.1.59 | - | -
10mtddec2eACP[c][e]:nad[c]P+ oxidoreductase (A-specific) | 10-methyl-trans-dodec-2-enoyl-ACP + H+ + NADPH -> 10-methyl-dodecanoyl-ACP + NADP+ | cytoplasm | 1.3.1.10 | - | -
10-methyl-dodecanoyl-ACPmalonyl-[acyl-carrier-protein] C-acyltransferase (decarboxylating) | 10-methyl-dodecanoyl-ACP + H+ + Malonyl-[acyl-carrier protein] -> 12-methyl-3-oxo-tetra-decanoyl-ACP + acyl carrier protein + CO2 | cytoplasm | 2.3.1.41 | ERR2221167.contigs.RAST.CDS.1128 and (ERR2221167.contigs.RAST.CDS.1120 or ERR2221167.contigs.RAST.CDS.1133) | -
12-methyl-3-oxo-tetra-decanoyl-ACPNADP+ oxidoreductase | 12-methyl-3-oxo-tetra-decanoyl-ACP + H+ + NADPH <-> 12-methyl-3-hydroxy-tetra-decanoyl-ACP + NADP+ | cytoplasm | 1.1.1.100 | ERR2221167.contigs.RAST.CDS.1129 or ERR2221167.contigs.RAST.CDS.60 or ERR2221167.contigs.RAST.CDS.1871 | -
12-methyl-3-hydroxy-tetra-decanoyl-ACP hydro-lyase | 12-methyl-3-hydroxy-tetra-decanoyl-ACP -> 12-methyl-trans-tetra-dec-2-enoyl-ACP + H2O | cytoplasm | 4.2.1.59 | - | -
12mtmrs2eACP[c][e]:nad[c]P+ oxidoreductase (A-specific) | 12-methyl-trans-tetra-dec-2-enoyl-ACP + H+ + NADPH -> 12-methyl-tetra-decanoyl-ACP + NADP+ | cytoplasm | 1.3.1.10 | - | -
12-methyl-tetra-decanoyl-ACPmalonyl-[acyl-carrier-protein] C-acyltransferase (decarboxylating) | 12-methyl-tetra-decanoyl-ACP + H+ + Malonyl-[acyl-carrier protein] -> 14-methyl-3-oxo-hexa-decanoyl-ACP + acyl carrier protein + CO2 | cytoplasm | 2.3.1.41 | ERR2221167.contigs.RAST.CDS.1128 and (ERR2221167.contigs.RAST.CDS.1120 or ERR2221167.contigs.RAST.CDS.1133) | -
14-methyl-3-oxo-hexa-decanoyl-ACPNADP+ oxidoreductase | 14-methyl-3-oxo-hexa-decanoyl-ACP + H+ + NADPH <-> 14-methyl-3-hydroxy-hexa-decanoyl-ACP + NADP+ | cytoplasm | 1.1.1.100 | ERR2221167.contigs.RAST.CDS.1871 or ERR2221167.contigs.RAST.CDS.1129 or ERR2221167.contigs.RAST.CDS.60 | -
14-methyl-3-hydroxy-hexa-decanoyl-ACP hydro-lyase | 14-methyl-3-hydroxy-hexa-decanoyl-ACP -> 14-methyl-trans-hexa-dec-2-enoyl-ACP + H2O | cytoplasm | 4.2.1.59 | - | -
14mtpalm2eACP[c][e]:nad[c]P+ oxidoreductase (A-specific) | 14-methyl-trans-hexa-dec-2-enoyl-ACP + H+ + NADPH -> 14-methyl-hexa-decanoyl-ACP + NADP+ | cytoplasm | 1.3.1.10 | - | -
4-methyl-pentanoyl-ACPmalonyl-[acyl-carrier-protein] C-acyltransferase (decarboxylating) | 4-methyl-pentanoyl-ACP + H+ + Malonyl-[acyl-carrier protein] -> 6-methyl-3-oxo-heptanoyl-ACP + acyl carrier protein + CO2 | cytoplasm | 2.3.1.41 | (ERR2221167.contigs.RAST.CDS.1120 or ERR2221167.contigs.RAST.CDS.1133) and ERR2221167.contigs.RAST.CDS.1128 | -
6-methyl-3-oxo-heptanoyl-ACPNADP+ oxidoreductase | 6-methyl-3-oxo-heptanoyl-ACP + H+ + NADPH <-> 6-methyl-3-hydroxy-heptanoyl-ACP + NADP+ | cytoplasm | 1.1.1.100 | ERR2221167.contigs.RAST.CDS.60 or ERR2221167.contigs.RAST.CDS.1129 or ERR2221167.contigs.RAST.CDS.1871 | -
6-methyl-heptanoyl-ACPmalonyl-[acyl-carrier-protein] C-acyltransferase (decarboxylating) | 6-methyl-heptanoyl-ACP + H+ + Malonyl-[acyl-carrier protein] -> 8-methyl-3-oxo-nonanoyl-ACP + acyl carrier protein + CO2 | cytoplasm | 2.3.1.41 | (ERR2221167.contigs.RAST.CDS.1133 or ERR2221167.contigs.RAST.CDS.1120) and ERR2221167.contigs.RAST.CDS.1128 | -
8-methyl-3-oxo-nonanoyl-ACPNADP+ oxidoreductase | 8-methyl-3-oxo-nonanoyl-ACP + H+ + NADPH <-> 8-methyl-3-hydroxy-nonanoyl-ACP + NADP+ | cytoplasm | 1.1.1.100 | ERR2221167.contigs.RAST.CDS.1871 or ERR2221167.contigs.RAST.CDS.60 or ERR2221167.contigs.RAST.CDS.1129 | -
8-methyl-nonanoyl-ACPmalonyl-[acyl-carrier-protein] C-acyltransferase (decarboxylating) | 8-methyl-nonanoyl-ACP + H+ + Malonyl-[acyl-carrier protein] -> 10-methyl-3-oxo-undecanoyl-ACP + acyl carrier protein + CO2 | cytoplasm | 2.3.1.41 | ERR2221167.contigs.RAST.CDS.1128 and (ERR2221167.contigs.RAST.CDS.1133 or ERR2221167.contigs.RAST.CDS.1120) | -
10-methyl-3-oxo-undecanoyl-ACPNADP+ oxidoreductase | 10-methyl-3-oxo-undecanoyl-ACP + H+ + NADPH <-> 10-methyl-3-hydroxy-undecanoyl-ACP + NADP+ | cytoplasm | 1.1.1.100 | ERR2221167.contigs.RAST.CDS.1871 or ERR2221167.contigs.RAST.CDS.1129 or ERR2221167.contigs.RAST.CDS.60 | -
Fatty-Acid- Coenzyme A Ligase (Tetradecanoate) | ATP + CoA + tetradecanoate (n-C14:0) -> AMP + Diphosphate + Tetradecanoyl-CoA (n-C14:0CoA) | cytoplasm | 6.2.1.3 | ERR2221167.contigs.RAST.CDS.353 | -
C160 Fatty Acid Activation | ATP + CoA + Hexadecanoate (n-C16:0) -> AMP + Palmitoyl-CoA (n-C16:0CoA) + Diphosphate | cytoplasm | 6.2.1.3 | ERR2221167.contigs.RAST.CDS.353 | -
Fatty-Acid- Coenzyme A Ligase (Hexadecenoate) | ATP + CoA + Hexadecenoate (n-C16:1) <-> AMP + Hexadecenoyl-CoA (n-C16:1CoA) + Diphosphate | cytoplasm | - | ERR2221167.contigs.RAST.CDS.353 | -
C180 Fatty Acid Activation | ATP + CoA + octadecanoate (n-C18:0) -> AMP + Diphosphate + Stearoyl-CoA (n-C18:0CoA) | cytoplasm | 6.2.1.3 | ERR2221167.contigs.RAST.CDS.353 | -
C181 Fatty Acid Activation | ATP + CoA + octadecenoate (n-C18:1) -> AMP + Octadecenoyl-CoA (n-C18:1CoA) + Diphosphate | cytoplasm | 6.2.1.3 | ERR2221167.contigs.RAST.CDS.353 | -
fatty-acid--CoA ligase (ANTEISO15) | ATP + CoA + Fatty acid (Anteiso-C15:0) <-> fa4coa,Anteiso-C15:0 CoA Anteisopentadecanoyl-CoA + AMP + Diphosphate | cytoplasm | 6.2.1.3 | ERR2221167.contigs.RAST.CDS.353 | -
fatty-acid--CoA ligase (ANTEISO17) | ATP + CoA + Fatty acid (Anteiso-C17:0) <-> fa12coa,Anteiso-C17:0 CoA Anteisoheptadecanoyl-CoA + AMP + Diphosphate | cytoplasm | 6.2.1.3 | ERR2221167.contigs.RAST.CDS.353 | -
fatty-acid--CoA ligase (ISO14) | ATP + CoA + Fatty acid (Iso-C14:0) <-> AMP + fa1coa,Iso-C14:0 CoA Isotetradecanoyl-CoA + Diphosphate | cytoplasm | 6.2.1.3 | ERR2221167.contigs.RAST.CDS.353 | -
fatty-acid--CoA ligase (ISO15) | ATP + CoA + Fatty acid (Iso-C15:0) <-> AMP + fa3coa,Iso-C15:0 CoA Isopentadecanoyl-CoA + Diphosphate | cytoplasm | 6.2.1.3 | ERR2221167.contigs.RAST.CDS.353 | -
fatty-acid--CoA ligase (ISO16) | ATP + CoA + Fatty acid (iso-C16:0) <-> AMP + fa6coa,Iso-C16:0 CoA Isohexadecanoyl-CoA + Diphosphate | cytoplasm | 6.2.1.3 | ERR2221167.contigs.RAST.CDS.353 | -
fatty-acid--CoA ligase (ISO17) | ATP + CoA + Fatty acid (Iso-C17:0) <-> AMP + fa11coa, Iso-C17:0 CoA Isoheptadecanoyl-CoA + Diphosphate | cytoplasm | 6.2.1.3 | ERR2221167.contigs.RAST.CDS.353 | -
beta-ketoacyl-ACP synthase | Acetyl-ACP + H+ + Malonyl-[acyl-carrier protein] -> acyl carrier protein + Acetoacetyl-ACP + CO2 | cytoplasm | 2.3.1.41 | ERR2221167.contigs.RAST.CDS.1128 and (ERR2221167.contigs.RAST.CDS.1120 or ERR2221167.contigs.RAST.CDS.1133) | -
3-oxoacyl-[acyl-carrier-protein] reductase (n-C4:0) | Acetoacetyl-ACP + H+ + NADPH <-> (3R)-3-Hydroxyacyl-[acyl-carrier protein] + NADP+ | cytoplasm | 1.1.1.100 | ERR2221167.contigs.RAST.CDS.1871 or ERR2221167.contigs.RAST.CDS.60 or ERR2221167.contigs.RAST.CDS.1129 | -
3-hydroxyacyl-[acyl-carrier-protein] dehydratase (n-C4:0) | (3R)-3-Hydroxyacyl-[acyl-carrier protein] -> But-2-enoyl-[acyl-carrier protein] + H2O | cytoplasm | 4.2.1.59 | - | -
enoyl-[acyl-carrier-protein] reductase (NADH) (n-C4:0) | But-2-enoyl-[acyl-carrier protein] + H+ + NADH -> Butyryl-ACP (n-C4:0ACP) + NAD+ | cytoplasm | 1.3.1.9 | - | -
3-oxoacyl-[acyl-carrier-protein] synthase (n-C6:0) | Butyryl-ACP (n-C4:0ACP) + H+ + Malonyl-[acyl-carrier protein] -> 3-Oxohexanoyl-[acyl-carrier protein] + acyl carrier protein + CO2 | cytoplasm | 2.3.1.41 | (ERR2221167.contigs.RAST.CDS.1120 or ERR2221167.contigs.RAST.CDS.1133) and ERR2221167.contigs.RAST.CDS.1128 | -
3-oxoacyl-[acyl-carrier-protein] reductase (n-C6:0) | 3-Oxohexanoyl-[acyl-carrier protein] + H+ + NADPH <-> (R)-3-Hydroxyhexanoyl-[acyl-carrier protein] + NADP+ | cytoplasm | 1.1.1.100 | ERR2221167.contigs.RAST.CDS.1129 or ERR2221167.contigs.RAST.CDS.60 or ERR2221167.contigs.RAST.CDS.1871 | -
3-hydroxyacyl-[acyl-carrier-protein] dehydratase (n-C6:0) | (R)-3-Hydroxyhexanoyl-[acyl-carrier protein] -> H2O + trans-Hex-2-enoyl-[acyl-carrier protein] | cytoplasm | 4.2.1.59 | - | -
enoyl-[acyl-carrier-protein] reductase (NADH) (n-C6:0) | H+ + NADH + trans-Hex-2-enoyl-[acyl-carrier protein] -> Hexanoyl-ACP (n-C6:0ACP) + NAD+ | cytoplasm | 1.3.1.9 | - | -
3-oxoacyl-[acyl-carrier-protein] synthase (n-C8:0) | H+ + Hexanoyl-ACP (n-C6:0ACP) + Malonyl-[acyl-carrier protein] -> 3-Oxooctanoyl-[acyl-carrier protein] + acyl carrier protein + CO2 | cytoplasm | 2.3.1.41 | ERR2221167.contigs.RAST.CDS.1128 and (ERR2221167.contigs.RAST.CDS.1133 or ERR2221167.contigs.RAST.CDS.1120) | -
3-oxoacyl-[acyl-carrier-protein] reductase (n-C8:0) | 3-Oxooctanoyl-[acyl-carrier protein] + H+ + NADPH <-> (R)-3-Hydroxyoctanoyl-[acyl-carrier protein] + NADP+ | cytoplasm | 1.1.1.100 | ERR2221167.contigs.RAST.CDS.60 or ERR2221167.contigs.RAST.CDS.1129 or ERR2221167.contigs.RAST.CDS.1871 | -
3-hydroxyacyl-[acyl-carrier-protein] dehydratase (n-C8:0) | (R)-3-Hydroxyoctanoyl-[acyl-carrier protein] -> H2O + trans-Oct-2-enoyl-[acyl-carrier protein] | cytoplasm | 4.2.1.59 | - | -
enoyl-[acyl-carrier-protein] reductase (NADH) (n-C8:0) | H+ + NADH + trans-Oct-2-enoyl-[acyl-carrier protein] -> NAD+ + Octanoyl-ACP (n-C8:0ACP) | cytoplasm | 1.3.1.9 | - | -
3-oxoacyl-[acyl-carrier-protein] synthase (n-C10:0) | H+ + Malonyl-[acyl-carrier protein] + Octanoyl-ACP (n-C8:0ACP) -> 3-Oxodecanoyl-[acyl-carrier protein] + acyl carrier protein + CO2 | cytoplasm | 2.3.1.41 | ERR2221167.contigs.RAST.CDS.1128 and (ERR2221167.contigs.RAST.CDS.1133 or ERR2221167.contigs.RAST.CDS.1120) | -
3-oxoacyl-[acyl-carrier-protein] reductase (n-C10:0) | 3-Oxodecanoyl-[acyl-carrier protein] + H+ + NADPH <-> (R)-3-Hydroxydecanoyl-[acyl-carrier protein] + NADP+ | cytoplasm | 1.1.1.100 | ERR2221167.contigs.RAST.CDS.1871 or ERR2221167.contigs.RAST.CDS.60 or ERR2221167.contigs.RAST.CDS.1129 | -
3-hydroxyacyl-[acyl-carrier-protein] dehydratase (n-C10:0) | (R)-3-Hydroxydecanoyl-[acyl-carrier protein] -> H2O + trans-Dec-2-enoyl-[acyl-carrier protein] | cytoplasm | 4.2.1.59 | - | -
enoyl-[acyl-carrier-protein] reductase (NADH) (n-C10:0) | H+ + NADH + trans-Dec-2-enoyl-[acyl-carrier protein] -> Decanoyl-ACP (n-C10:0ACP) + NAD+ | cytoplasm | 1.3.1.9 | - | -
3-oxoacyl-[acyl-carrier-protein] synthase (n-C12:0) | Decanoyl-ACP (n-C10:0ACP) + H+ + Malonyl-[acyl-carrier protein] -> 3-Oxododecanoyl-[acyl-carrier protein] + acyl carrier protein + CO2 | cytoplasm | 2.3.1.41 | ERR2221167.contigs.RAST.CDS.1128 and (ERR2221167.contigs.RAST.CDS.1120 or ERR2221167.contigs.RAST.CDS.1133) | -
3-oxoacyl-[acyl-carrier-protein] reductase (n-C12:0) | 3-Oxododecanoyl-[acyl-carrier protein] + H+ + NADPH <-> (R)-3-Hydroxydodecanoyl-[acyl-carrier protein] + NADP+ | cytoplasm | 1.1.1.100 | ERR2221167.contigs.RAST.CDS.1871 or ERR2221167.contigs.RAST.CDS.1129 or ERR2221167.contigs.RAST.CDS.60 | -
3-hydroxyacyl-[acyl-carrier-protein] dehydratase (n-C12:0) | (R)-3-Hydroxydodecanoyl-[acyl-carrier protein] -> H2O + trans-Dodec-2-enoyl-[acyl-carrier protein] | cytoplasm | 4.2.1.59 | - | -
enoyl-[acyl-carrier-protein] reductase (NADH) (n-C12:0) | H+ + NADH + trans-Dodec-2-enoyl-[acyl-carrier protein] -> Dodecanoyl-ACP (n-C12:0ACP) + NAD+ | cytoplasm | 1.3.1.9 | - | -
3-oxoacyl-[acyl-carrier-protein] synthase (n-C14:0) | Dodecanoyl-ACP (n-C12:0ACP) + H+ + Malonyl-[acyl-carrier protein] -> 3-Oxotetradecanoyl-[acyl-carrier protein] + acyl carrier protein + CO2 | cytoplasm | 2.3.1.41 | (ERR2221167.contigs.RAST.CDS.1133 or ERR2221167.contigs.RAST.CDS.1120) and ERR2221167.contigs.RAST.CDS.1128 | -
3-oxoacyl-[acyl-carrier-protein] reductase (n-C14:0) | 3-Oxotetradecanoyl-[acyl-carrier protein] + H+ + NADPH <-> (R)-3-Hydroxytetradecanoyl-[acyl-carrier protein] + NADP+ | cytoplasm | 1.1.1.100 | ERR2221167.contigs.RAST.CDS.1871 or ERR2221167.contigs.RAST.CDS.60 or ERR2221167.contigs.RAST.CDS.1129 | -
3-hydroxyacyl-[acyl-carrier-protein] dehydratase (n-C14:0) | (R)-3-Hydroxytetradecanoyl-[acyl-carrier protein] -> H2O + trans-Tetradec-2-enoyl-[acyl-carrier protein] | cytoplasm | 4.2.1.59 | - | -
enoyl-[acyl-carrier-protein] reductase (NADH) (n-C14:0) | H+ + NADH + trans-Tetradec-2-enoyl-[acyl-carrier protein] -> Myristoyl-ACP (n-C14:0ACP) + NAD+ | cytoplasm | 1.3.1.9 | - | -
3-oxoacyl-[acyl-carrier-protein] synthase (n-C16:0) | H+ + Malonyl-[acyl-carrier protein] + Myristoyl-ACP (n-C14:0ACP) -> 3-Oxohexadecanoyl-[acyl-carrier protein] + acyl carrier protein + CO2 | cytoplasm | 2.3.1.41 | ERR2221167.contigs.RAST.CDS.1128 and (ERR2221167.contigs.RAST.CDS.1133 or ERR2221167.contigs.RAST.CDS.1120) | -
3-oxoacyl-[acyl-carrier-protein] reductase (n-C16:0) | 3-Oxohexadecanoyl-[acyl-carrier protein] + H+ + NADPH <-> R-3-hydroxypalmitoyl-[acyl-carrier protein] + NADP+ | cytoplasm | 1.1.1.100 | ERR2221167.contigs.RAST.CDS.60 or ERR2221167.contigs.RAST.CDS.1129 or ERR2221167.contigs.RAST.CDS.1871 | -
3-hydroxyacyl-[acyl-carrier-protein] dehydratase (n-C16:0) | R-3-hydroxypalmitoyl-[acyl-carrier protein] -> H2O + trans-Hexadec-2-enoyl-[acyl-carrier protein] | cytoplasm | 4.2.1.59 | - | -
enoyl-[acyl-carrier-protein] reductase (NADH) (n-C16:0) | H+ + NADH + trans-Hexadec-2-enoyl-[acyl-carrier protein] -> NAD+ + Palmitoyl-ACP (n-C16:0ACP) | cytoplasm | 1.3.1.9 | - | -
3-oxoacyl-[acyl-carrier-protein] synthase (n-C18:0) | H+ + Malonyl-[acyl-carrier protein] + Palmitoyl-ACP (n-C16:0ACP) -> 3-Oxooctadecanoyl-[acyl-carrier protein] + acyl carrier protein + CO2 | cytoplasm | 2.3.1.41 | (ERR2221167.contigs.RAST.CDS.1133 or ERR2221167.contigs.RAST.CDS.1120) and ERR2221167.contigs.RAST.CDS.1128 | -
3-oxoacyl-[acyl-carrier-protein] reductase (n-C18:0) | 3-Oxooctadecanoyl-[acyl-carrier protein] + H+ + NADPH <-> (R)-3-Hydroxyoctadecanoyl-[acyl-carrier protein] + NADP+ | cytoplasm | 1.1.1.100 | ERR2221167.contigs.RAST.CDS.1129 or ERR2221167.contigs.RAST.CDS.60 or ERR2221167.contigs.RAST.CDS.1871 | -
3-hydroxyacyl-[acyl-carrier-protein] dehydratase (n-C18:0) | (R)-3-Hydroxyoctadecanoyl-[acyl-carrier protein] -> H2O + trans-octadec-2-enoyl-[acyl-carrier protein] | cytoplasm | 4.2.1.59 | - | -
enoyl-[acyl-carrier-protein] reductase (NADH) (n-C18:0) | H+ + NADH + trans-octadec-2-enoyl-[acyl-carrier protein] -> NAD+ + Octadecanoyl-ACP (n-C18:0ACP) | cytoplasm | 1.3.1.9 | - | -

Genes: ERR2221167.contigs.RAST.CDS.1871, ERR2221167.contigs.RAST.CDS.60, ERR2221167.contigs.RAST.CDS.1129, ERR2221167.contigs.RAST.CDS.1128, ERR2221167.contigs.RAST.CDS.1133, ERR2221167.contigs.RAST.CDS.1120, ERR2221167.contigs.RAST.CDS.353

Subsystem: Fatty acid synthesis